De Novo Triacylglycerol Biosynthesis TG(18:4(6Z,9Z,12Z,15Z)/20:0/20:5(5Z,8Z,11Z,14Z,17Z)) (SMP0025790, PW026665)

Organism: Homo sapiens
Category: Metabolic

Description:
A triglyceride (TG, triacylglycerol, TAG, or triacylglyceride) is an ester derived from glycerol and three fatty acids. Triglycerides are the main constituents of body fat in humans and other animals, as well as vegetable fat. They are also present in the blood to enable the bidirectional transference of adipose fat and blood glucose from the liver, and are a major component of human skin oils. (Wikipedia) De novo biosynthesis of triglycerides is also known as the phosphatidic acid pathway, and it is mainly associated with the liver and adipose tissue. All membrane-localized enzymes are coloured dark green in the image. First, dihydroxyacetone phosphate (or glycerone phosphate) from glycolysis is used by the cytosolic enzyme glycerol-3-phosphate dehydrogenase [NAD(+)] to synthesize sn-glycerol 3-phosphate. Second, the mitochondrial outer membrane enzyme glycerol-3-phosphate acyltransferase esterifies an acyl-group to the sn-1 position of sn-glycerol 3-phosphate to form 1-acyl-sn-glycerol 3-phosphate (lysophosphatidic acid or LPA). The next three steps are localized to the endoplasmic reticulum membrane. The enzyme 1-acyl-sn-glycerol-3-phosphate acyltransferase converts LPA into phosphatidic acid (1,2-diacyl-sn-glycerol 3-phosphate) by esterifying an acyl-group to the sn-2 position of the glycerol backbone. Next, magnesium-dependent phosphatidate phosphatase catalyzes the conversion of phosphatidic acid into diacylglycerol. Last, the enzyme diacylglycerol O-acyltransferase synthesizes triacylglycerol from diacylglycerol and a fatty acyl-CoA.

Reactions:
1. NADH + Dihydroxyacetone phosphate + Hydrogen Ion => NAD + Glycerol 3-phosphate; catalyst: Glycerol-3-phosphate dehydrogenase [NAD(+)], cytoplasmic (GPD1)
2. Glycerol 3-phosphate + Stearidonoyl-CoA => Coenzyme A + LPA(18:4(6Z,9Z,12Z,15Z)/0:0); catalyst: Glycerol-3-phosphate acyltransferase 1, mitochondrial (GPAM)
3. Eicosanoyl-CoA + LPA(18:4(6Z,9Z,12Z,15Z)/0:0) => Coenzyme A + PA(18:4(6Z,9Z,12Z,15Z)/20:0); catalyst: 1-acyl-sn-glycerol-3-phosphate acyltransferase alpha (AGPAT1)
4. Water + PA(18:4(6Z,9Z,12Z,15Z)/20:0) => DG(18:4(6Z,9Z,12Z,15Z)/20:0/0:0) + Phosphate; catalyst: Phosphatidate phosphatase LPIN1 (LPIN1)
5. Eicosapentaenoyl-CoA + DG(18:4(6Z,9Z,12Z,15Z)/20:0/0:0) => Coenzyme A + TG(18:4(6Z,9Z,12Z,15Z)/20:0/20:5(5Z,8Z,11Z,14Z,17Z)); catalyst: Diacylglycerol O-acyltransferase 1 (DGAT1)

Linked pathways:
Glycolysis via Dihydroxyacetone phosphate

Proteins:
Glycerol-3-phosphate acyltransferase 1, mitochondrial (GPAM, Q9HCL2); Glycerol-3-phosphate dehydrogenase [NAD(+)], cytoplasmic (GPD1, P21695); 1-acyl-sn-glycerol-3-phosphate acyltransferase alpha (AGPAT1, Q99943); Diacylglycerol O-acyltransferase 1 (DGAT1, O75907); Phosphatidate phosphatase LPIN1 (LPIN1, Q14693)

Metabolites:
Coenzyme A; DG(18:4(6Z,9Z,12Z,15Z)/20:0/0:0); Dihydroxyacetone phosphate; Eicosanoyl-CoA; Eicosapentaenoyl-CoA; Glycerol 3-phosphate; Hydrogen Ion; LPA(18:4(6Z,9Z,12Z,15Z)/0:0); NAD; NADH; PA(18:4(6Z,9Z,12Z,15Z)/20:0); Phosphate; Stearidonoyl-CoA; TG(18:4(6Z,9Z,12Z,15Z)/20:0/20:5(5Z,8Z,11Z,14Z,17Z)); Water

References:
PMID 18238778, PMID 21873652, PMID 16214399, PMID 8944226, PMID 24549054, PMID 7772607, PMID 14702039, PMID 17974005